One carbon pool by folate in Saccharopolyspora erythraea (strain NRRL 23338)
Subsystem of Path2Models BMID000000140957, a genome-scale metabolic model of Saccharopolyspora erythraea (strain NRRL 23338). It holds 22 reactions and 35 genes.
The model assigns no subsystems; reactions are grouped by the KEGG pathway of their KEGG reaction, so a group may be only a fragment of its pathway. Arrows are two-way because the pipeline did not curate directions.

1. 5,10-methylenetetrahydrofolate,NADPH:dUMP C-methyltransferase, EC 2.1.1.148
   H(+) + (6R)-5,10-methylenetetrahydrofolate + dUMP + NADPH ⇌ dTMP + NADP(+) + (6S)-5,6,7,8-tetrahydrofolate  (intracellular)
   Genes: thyX [SACE_5902] or MetaCyc_GD36_205774_MONOMER
   KEGG R06613

2. 5,10-Methylenetetrahydrofolate:dUMP C-methyltransferase, EC 2.1.1.45
   (6R)-5,10-methylenetetrahydrofolate + dUMP ⇌ dTMP + dihydrofolate(2-)  (intracellular)
   KEGG R02101

3. 5,6,7,8-tetrahydrofolate:NADP+ oxidoreductase, EC 1.5.1.3
   H(+) + dihydrofolate(2-) + NADPH ⇌ NADP(+) + (6S)-5,6,7,8-tetrahydrofolate  (intracellular)
   Genes: MetaCyc_GD36_206461_MONOMER
   KEGG R00939

4. 5-methyltetrahydrofolate:NADP+ oxidoreductase, EC 1.5.1.20, 1.7.99.5
   H(+) + (6R)-5,10-methylenetetrahydrofolate + NADPH ⇌ 5-methyltetrahydrofolate(2-) + NADP(+)  (intracellular)
   Genes: metF [SACE_1715] or SACE_RS18885 [SACE_3895] or SACE_RS26930 [SACE_5618]
   KEGG R01224

5. 5-Methyltetrahydrofolate:L-homocysteine S-methyltransferase, EC 2.1.1.13, 2.1.1.14
   L-methionine zwitterion + (6S)-5,6,7,8-tetrahydrofolate ⇌ homocysteine zwitterion + 5-methyltetrahydrofolate(2-)  (intracellular)
   Genes: metH [SACE_3898] or mmuM [SACE_3890] or metE [SACE_4744] or metE [SACE_6349] or SACE_RS34030 [SACE_7052] or MetaCyc_GD36_203852_MONOMER
   KEGG R00946

6. 5-methyltetrahydrofolate:NAD+ oxidoreductase, EC 1.5.1.20
   H(+) + NADH(2-) + (6R)-5,10-methylenetetrahydrofolate ⇌ 5-methyltetrahydrofolate(2-) + NAD(+)  (intracellular)
   Genes: metF [SACE_1715] or SACE_RS18885 [SACE_3895] or SACE_RS26930 [SACE_5618] or MetaCyc_GD36_201710_MONOMER or MetaCyc_GD36_203849_MONOMER or MetaCyc_GD36_205493_MONOMER
   KEGG R07168

7. 5-methyltetrahydrofolate:ferredoxin oxidoreductase, EC 1.5.7.1
   2 H(+) + 2 reduced ferredoxin + (6R)-5,10-methylenetetrahydrofolate ⇌ 2 oxidized ferredoxin + 5-methyltetrahydrofolate(2-)  (intracellular)
   Genes: metF [SACE_1715] or SACE_RS18885 [SACE_3895] or SACE_RS26930 [SACE_5618]
   KEGG R01217

8. Trimethylsulfonium:tetrahydrofolate N-methyltransferase, EC 2.1.1.19
   H(+) + 5-methyltetrahydrofolate(2-) + dimethyl sulfide ⇌ trimethylsulfonium + (6S)-5,6,7,8-tetrahydrofolate  (intracellular)
   KEGG R02573

9. 10-Formyltetrahydrofolate:5'-phosphoribosylglycinamide formyltransferase, EC 2.1.2.2
   H(+) + N(2)-formyl-N(1)-(5-phospho-D-ribosyl)glycinamide(2-) + (6S)-5,6,7,8-tetrahydrofolate ⇌ 10-formyltetrahydrofolate(2-) + N(1)-(5-phospho-D-ribosyl)glycinamide(1-)  (intracellular)
   Genes: purN [SACE_6665] or SACE_RS26935 [SACE_5619] or purH [SACE_6664] or MetaCyc_GD36_206529_MONOMER
   KEGG R04325

10. 10-Formyltetrahydrofolate:5'-phosphoribosyl-5-amino-4-imidazolecarboxamide formyltransferase, EC 2.1.2.3
   10-formyltetrahydrofolate(2-) + 5-amino-1-(5-phospho-D-ribosyl)imidazole-4-carboxamide(2-) ⇌ 5-formamido-1-(5-phospho-D-ribosyl)imidazole-4-carboxamide(2-) + (6S)-5,6,7,8-tetrahydrofolate  (intracellular)
   Genes: purH [SACE_6664] or SACE_RS26935 [SACE_5619] or purN [SACE_6665]
   KEGG R04560

11. 5,10-Methylenetetrahydrofolate:glycine hydroxymethyltransferase, EC 2.1.2.1
   (6R)-5,10-methylenetetrahydrofolate + H2O + glycine ⇌ L-serine + (6S)-5,6,7,8-tetrahydrofolate  (intracellular)
   Genes: glyA [SACE_4495] or glyA [SACE_5702] or SACE_RS26925 [SACE_5617] or gcvT [SACE_5701] or MetaCyc_GD36_204447_MONOMER or MetaCyc_GD36_205576_MONOMER
   KEGG R00945

12. S-aminomethyldihydrolipoylprotein:(6S)-tetrahydrofolate aminomethyltransferase (ammonia-forming), EC 2.1.2.10
   NH4(+) + dihydrolipoylprotein + (6R)-5,10-methylenetetrahydrofolate ⇌ (6S)-5,6,7,8-tetrahydrofolate + S(8)-aminomethyldihydrolipoylprotein  (intracellular)
   Genes: SACE_RS26925 [SACE_5617] or gcvT [SACE_5701] or glyA [SACE_4495] or glyA [SACE_5702]
   KEGG R04125

13. 10-Formyltetrahydrofolate amidohydrolase, EC 3.5.1.10
   H2O + 10-formyltetrahydrofolate(2-) ⇌ H(+) + formate + (6S)-5,6,7,8-tetrahydrofolate  (intracellular)
   Genes: purU [SACE_4502] or purU [SACE_6982] or MetaCyc_GD36_204454_MONOMER or MetaCyc_GD36_206842_MONOMER
   KEGG R00944

14. Formate:tetrahydrofolate ligase (ADP-forming), EC 3.5.4.9, 6.3.4.3
   ATP + formate + (6S)-5,6,7,8-tetrahydrofolate ⇌ 10-formyltetrahydrofolate(2-) + ADP + phosphate  (intracellular)
   Genes: SACE_RS26935 [SACE_5619] or purH [SACE_6664] or purN [SACE_6665] or MetaCyc_GD36_205494_MONOMER
   KEGG R00943

15. 5,10-Methenyltetrahydrofolate 5-hydrolase (decyclizing), EC 3.5.4.9, 6.3.4.3
   H2O + (6R)-5,10-methenyltetrahydrofolate ⇌ H(+) + 10-formyltetrahydrofolate(2-)  (intracellular)
   Genes: SACE_RS21800 [SACE_4498] or SACE_RS32005 [SACE_6651] or MetaCyc_GD36_204449_MONOMER
   KEGG R01655

16. 10-Formyltetrahydrofolate:L-methionyl-tRNA N-formyltransferase, EC 2.1.2.9
   (6S)-5,6,7,8-tetrahydrofolate + N-formylmethionyl-tRNA(fMet) ⇌ 10-formyltetrahydrofolate(2-) + Met-tRNA(Met)  (intracellular)
   Genes: fmt [SACE_2113] or SACE_RS13085 [SACE_2691]
   KEGG R03940

17. R04326, EC 2.1.2.2
   H2O + N(1)-(5-phospho-D-ribosyl)glycinamide(1-) + (6R)-5,10-methenyltetrahydrofolate ⇌ 2 H(+) + N(2)-formyl-N(1)-(5-phospho-D-ribosyl)glycinamide(2-) + (6S)-5,6,7,8-tetrahydrofolate  (intracellular)
   Genes: purN [SACE_6665]
   KEGG R04326

18. 5,10-Methylenetetrahydrofolate:D-alanine 2-hydroxymethyltransferase, EC 2.1.2.7
   D-alanine zwitterion + (6R)-5,10-methylenetetrahydrofolate + H2O ⇌ 2-methylserine zwitterion + (6S)-5,6,7,8-tetrahydrofolate  (intracellular)
   Genes: glyA [SACE_4495] or SACE_RS26925 [SACE_5617] or gcvT [SACE_5701] or glyA [SACE_5702]
   KEGG R01225

19. 5,10-methylenetetrahydrofolate:NAD+ oxidoreductase, EC 1.5.1.15, 1.5.1.5
   (6R)-5,10-methylenetetrahydrofolate + NAD(+) ⇌ NADH(2-) + (6R)-5,10-methenyltetrahydrofolate  (intracellular)
   Genes: SACE_RS21800 [SACE_4498] or SACE_RS32005 [SACE_6651]
   KEGG R01218

20. 5,10-methylenetetrahydrofolate:NADP+ oxidoreductase, EC 1.5.1.5
   (6R)-5,10-methylenetetrahydrofolate + NADP(+) ⇌ (6R)-5,10-methenyltetrahydrofolate + NADPH  (intracellular)
   Genes: SACE_RS21800 [SACE_4498] or SACE_RS32005 [SACE_6651] or MetaCyc_GD36_204450_MONOMER or MetaCyc_GD36_206515_MONOMER
   KEGG R01220

21. 5-Formyltetrahydrofolate cyclo-ligase (ADP-forming), EC 6.3.3.2
   H(+) + ATP + 5-Formyltetrahydrofolate ⇌ H(+) + (6R)-5,10-methenyltetrahydrofolate + ADP + phosphate  (intracellular)
   Genes: SACE_RS03805 [SACE_0773]
   KEGG R02301

22. S-Aminomethyldihydrolipoylprotein:(6S)-tetrahydrofolate aminomethyltransferase (ammonia-forming), EC 2.1.2.10
   H2O + (6R)-5,10-methenyltetrahydrofolate ⇌ H(+) + 5-Formyltetrahydrofolate  (intracellular)
   Genes: SACE_RS26925 [SACE_5617] or gcvT [SACE_5701]
   KEGG R02300

Genes: purN, SACE_RS26935, purH, MetaCyc_GD36_206529_MONOMER, thyX, MetaCyc_GD36_205774_MONOMER, glyA, SACE_RS26925, gcvT, MetaCyc_GD36_204447_MONOMER, MetaCyc_GD36_205576_MONOMER, metH, mmuM, metE, SACE_RS34030, MetaCyc_GD36_203852_MONOMER, purU, MetaCyc_GD36_204454_MONOMER, MetaCyc_GD36_206842_MONOMER, metF, SACE_RS18885, SACE_RS26930, MetaCyc_GD36_201710_MONOMER, MetaCyc_GD36_203849_MONOMER, MetaCyc_GD36_205493_MONOMER, SACE_RS21800, SACE_RS32005, MetaCyc_GD36_204449_MONOMER, MetaCyc_GD36_204450_MONOMER, MetaCyc_GD36_206515_MONOMER, SACE_RS03805, fmt, SACE_RS13085, MetaCyc_GD36_205494_MONOMER, MetaCyc_GD36_206461_MONOMER